CA (cumbof/muODE): Reactions with no subsystem (part 1 of 2)
Organism: an organism or community that the file does not name
361 reactions and 75 genes.

- Phosphoenolpyruvate [cytosol] + TRHL [extracellular space] -> Pyruvate [cytosol] + Trehalose 6-phosphate [cytosol]. trehalose transport via PEP:Pyr PTS, encoded by AAVN02000001_1_118 or AAVN02000003_1_52.
- H+ [extracellular space] + Pyruvate [extracellular space] <-> H+ [cytosol] + Pyruvate [cytosol]. pyruvate reversible transport via proton symport, encoded by AAVN02000009_1_8.
- H2O [cytosol] + ATP [cytosol] + L-Glutamate [extracellular space] -> Phosphate [cytosol] + H+ [cytosol] + ADP [cytosol] + L-Glutamate [cytosol]. ATP phosphohydrolase (polar-amino-acid-importing) (EC 3.6.3.21), encoded by AAVN02000001_1_404 or AAVN02000003_1_79 or AAVN02000007_1_13 or AAVN02000007_1_89 or AAVN02000008_1_70.
- 36.5027 H2O + 41.3099 ATP + 0.00443444 NADP + 0.302882 L-Glutamate + 0.302882 L-Glutamine + 0.00443444 NAD + 0.131708 L-Methionine + 0.00443444 S-Adenosyl-L-methionine + 0.00443444 CoA + 0.310489 L-Alanine + 0.172124 L-Aspartate + 0.475006 Glycine + 0.0434227 UTP + 0.065235 GTP + 0.172124 L-Asparagine + 0.224427 L-Arginine + 0.0401912 CTP + 0.25153 L-Serine + 0.063239 L-Tryptophan + 0.204457 L-Phenylalanine + 0.128855 L-Tyrosine + 0.0660919 L-Cysteine + 0.00443444 Tetrahydrofolate + 0.00443444 10-Formyltetrahydrofolate + 0.403208 L-Leucine + 0.0142772 dATP + 0.0950963 L-Histidine + 0.357086 L-Valine + 0.216819 L-Threonine + 0.0277901 dGTP + 0.313818 L-Isoleucine + 0.0142772 TTP + 0.37563 L-Lysine + 0.00189232 Bactoprenyl diphosphate + 0.00443444 Heme + 0.00729445 Mn2+ + 0.00729445 Zn2+ + 0.00729445 Sulfate + 0.00443444 Putrescine + 0.186864 L-Proline + 0.00729445 Co2+ + 0.00443444 Spermidine + 0.00729445 fe3 + 0.00443444 Riboflavin + 0.00443444 ACP + 0.00729445 Ca2+ + 0.00729445 Cu2+ + 0.00729445 Fe2+ + 0.00729445 K+ + 0.00443444 GSH + 0.00729445 Cl- + 0.00443444 Menaquinone 8 + 0.00443444 2-Demethylmenaquinone 8 + 0.00729445 Mg + 0.0277901 dCTP + 0.00443444 FAD + 0.00443444 TPP + 0.00443444 5-Methyltetrahydrofolate + 0.00443444 Pyridoxal phosphate + 0.00443444 Calomide + 0.00443444 Siroheme + 0.00868943 Phosphatidylglycerol dioctadecanoyl + 0.00868943 Stearoylcardiolipin (B. subtilis) + 0.00868943 Diisoheptadecanoylphosphatidylglycerol + 0.00868943 Isoheptadecanoylcardiolipin (B. subtilis) + 0.00868943 Dianteisoheptadecanoylphosphatidylglycerol + 0.00868943 Anteisoheptadecanoylcardiolipin (B. subtilis) + 0.00868943 phosphatidylethanolamine dioctadecanoyl + 0.00868943 Dianteisoheptadecanoylphosphatidylethanolamine + 0.00868943 Diisoheptadecanoylphosphatidylethanolamine + 0.00189232 tcam + 0.00189232 Peptidoglycan polymer (n subunits) + 0.00189232 glycerol teichoic acid (n=45), linked, unsubstituted + 0.00189232 glycerol teichoic acid (n=45), linked, D-ala substituted + 0.00189232 glycerol teichoic acid (n=45), linked, glucose substituted + 0.00189232 Stearoyllipoteichoic acid (n=24), linked, unsubstituted + 0.00189232 Isoheptadecanoyllipoteichoic acid (n=24), linked, unsubstituted + 0.00189232 Anteisoheptadecanoyllipoteichoic acid (n=24), linked, unsubstituted + 0.00189232 Stearoyllipoteichoic acid (n=24), linked, glucose substituted + 0.00189232 Isoheptadecanoyllipoteichoic acid (n=24), linked, glucose substituted + 0.00189232 Anteisoheptadecanoyllipoteichoic acid (n=24), linked, glucose substituted + 0.00189232 Stearoyllipoteichoic acid (n=24), linked, N-acetyl-D-glucosamine + 0.00189232 Isoheptadecanoyllipoteichoic acid (n=24), linked, N-acetyl-D-glucosamine + 0.00189232 Anteisoheptadecanoyllipoteichoic acid (n=24), linked, N-acetyl-D-glucosamine + 0.00189232 Stearoyllipoteichoic acid (n=24), linked, D-alanine substituted + 0.00189232 Isoheptadecanoyllipoteichoic acid (n=24), linked, D-alanine substituted + 0.00189232 Anteisoheptadecanoyllipoteichoic acid (n=24), linked, D-alanine substituted -> 0.285899 PPi + 41.2497 Phosphate + 41.257 H+ + 41.257 ADP + 0.00443444 Dimethylbenzimidazole + 0.00443444 apo-ACP + 0.00443444 Cobinamide + 0.00756929 Peptidoglycan polymer (n-1 subunits) + Biomass in the cytosol. Bacterial Gram-positive biomass reaction, no gene assigned.
- ATP + Cobinamide <-> Triphosphate + Adenosyl cobinamide in the cytosol. ATP:cobinamide Cobeta-adenosyltransferase (EC 2.5.1.17), no gene assigned.
- ATP + Adenosyl cobinamide -> H+ + ADP + Adenosyl cobinamide phosphate in the cytosol. Adenosyl cobinamide kinase (EC 2.7.1.156), no gene assigned.
- GTP + Adenosyl cobinamide phosphate <-> PPi + Adenosylcobinamide-GDP in the cytosol. Adenosyl cobinamide phosphate guanyltransferase (EC 2.7.7.62), no gene assigned.
- alpha-Ribazole + Adenosylcobinamide-GDP <-> H+ + GMP + Calomide in the cytosol. Adenosylcobalamin 5'-phosphate synthase (EC 2.7.8.26), no gene assigned.
- H+ + ATP + GMP <-> ADP + GDP in the cytosol. ATP:GMP phosphotransferase (EC 2.7.4.8), no gene assigned.
- H2O + GMP -> Phosphate + Guanosine in the cytosol. Guanosine 5'-monophosphate phosphohydrolase (EC 3.1.3.5), no gene assigned.
- H+ [extracellular space] + Guanosine [extracellular space] <-> H+ [cytosol] + Guanosine [cytosol]. Guanosine ion-coupled transport, encoded by AAVN02000002_1_73.
- H+ [extracellular space] + Guanosine [periplasm] <-> H+ [cytosol] + Guanosine [cytosol]. transport of guanosine [extraorganism-cytosol](secondary symport), encoded by AAVN02000002_1_73.
- CoA + apo-ACP <-> H+ + ACP + Adenosine 3-5-bisphosphate in the cytosol. CoA:apo-[acyl-carrier-protein] pantetheinephosphotransferase (EC 2.7.8.7), no gene assigned.
- H2O + Adenosine 3-5-bisphosphate -> Phosphate + AMP in the cytosol. Adenosine 3',5'-bisphosphate 3'-phosphohydrolase (EC 3.1.3.7), no gene assigned.
- Peptidoglycan polymer (n-1 subunits) + Prenol-45n teichoic acid <-> H+ + Undecaprenylphosphate + glycerol teichoic acid (n=45), linked, unsubstituted in the cytosol. Teichoic acid (unsubstituted) export (EC 7.5.2.4), no gene assigned.
- Peptidoglycan polymer (n-1 subunits) + Prenol-45n teichoic acid-glucose substituted <-> H+ + Undecaprenylphosphate + glycerol teichoic acid (n=45), linked, glucose substituted in the cytosol. Teichoic acid (glucose substituted) export (EC 7.5.2.4), no gene assigned.
- Peptidoglycan polymer (n-1 subunits) + Prenol-45n teichoic acid-alanine substituted <-> H+ + Undecaprenylphosphate + glycerol teichoic acid (n=45), linked, D-ala substituted in the cytosol. Teichoic acid (D-alanine substituted) export (EC 7.5.2.4), no gene assigned.
- Undecaprenyl-diphospho-N-acetylmuramoyl--N-acetylglucosamine-L-ala-D-glu-meso-2-6-diaminopimeloyl-D-ala-D-ala + Peptidoglycan polymer (n-1 subunits) <-> Bactoprenyl diphosphate + Peptidoglycan polymer (n subunits) in the cytosol. Peptidoglycan subunit synthesis, no gene assigned.
- ATP + L-Glutamate + L-Cysteine -> Phosphate + H+ + ADP + gamma-Glutamylcysteine in the cytosol. L-Glutamate:L-cysteine gamma-ligase (ADP-forming) (EC 6.3.2.2), no gene assigned.
- ATP + Glycine + gamma-Glutamylcysteine -> Phosphate + H+ + ADP + GSH in the cytosol. gamma-L-Glutamyl-L-cysteine:glycine ligase (ADP-forming) (EC 6.3.2.3), no gene assigned.
- ATP + L-Glutamate + 10-Formyl-THF-L-glutamate -> Phosphate + H+ + ADP + 10-Formyl-THF-polyglutamate in the cytosol. 10-Formyltetrahydrofolyl L-glutamate:L-glutamate gamma-ligase (ADP-forming) (EC 6.3.2.17), no gene assigned.
- H2O [cytosol] + ATP [cytosol] + D-Glucose [extracellular space] -> Phosphate [cytosol] + H+ [cytosol] + D-Glucose [cytosol] + ADP [cytosol]. D-Glucose-ABC transport (EC 7.5.2.-), encoded by AAVN02000009_1_18.
- H2O [cytosol] + ATP [cytosol] + Mn2+ [extracellular space] -> Phosphate [cytosol] + H+ [cytosol] + ADP [cytosol] + Mn2+ [cytosol]. ABC-type manganese permease complex (EC 3.6.3.35, 3.A.1.15.-, 7.2.2.c), encoded by AAVN02000004_1_27 or AAVN02000016_1_2.
- 2 H+ [cytosol] + Mn2+ [extracellular space] <-> Mn2+ [cytosol] + 2 H+ [extracellular space]. manganese transport in via proton antiport (EC 2.A.55.-.-), no gene assigned.
- H2O [cytosol] + ATP [cytosol] + L-Lysine [extracellular space] -> Phosphate [cytosol] + H+ [cytosol] + ADP [cytosol] + L-Lysine [cytosol]. ATP phosphohydrolase (polar-amino-acid-importing) (EC 3.6.3.21), encoded by AAVN02000001_1_404 or AAVN02000003_1_79 or AAVN02000007_1_13 or AAVN02000007_1_89 or AAVN02000008_1_70.
- H2O [cytosol] + ATP [cytosol] + L-Aspartate [extracellular space] -> Phosphate [cytosol] + H+ [cytosol] + ADP [cytosol] + L-Aspartate [cytosol]. ATP phosphohydrolase (polar-amino-acid-importing) (EC 3.6.3.21), encoded by AAVN02000001_1_404 or AAVN02000003_1_79 or AAVN02000007_1_13 or AAVN02000007_1_89 or AAVN02000008_1_70.
- H2O [cytosol] + ATP [cytosol] + Sulfate [extracellular space] -> Phosphate [cytosol] + H+ [cytosol] + ADP [cytosol] + Sulfate [cytosol]. sulfate-transporting ATPase (EC 3.6.3.25), no gene assigned.
- H2O [cytosol] + ATP [cytosol] + L-Glutamine [extracellular space] -> Phosphate [cytosol] + H+ [cytosol] + ADP [cytosol] + L-Glutamine [cytosol]. ATP phosphohydrolase (polar-amino-acid-importing) (EC 3.6.3.21, 7.4.2.1), encoded by AAVN02000001_1_404 or AAVN02000003_1_79 or AAVN02000007_1_13 or AAVN02000007_1_89 or AAVN02000008_1_70.
- H2O + ATP + L-Glutamine + N-Formyl-GAR -> Phosphate + H+ + ADP + L-Glutamate + 5'-Phosphoribosylformylglycinamidine in the cytosol. 5'-Phosphoribosylformylglycinamide:L-glutamine amido-ligase (ADP-forming) (EC 6.3.5.3), no gene assigned.
- L-Glutamine + Glyceraldehyde3-phosphate + D-Ribulose5-phosphate -> 3 H2O + Phosphate + H+ + L-Glutamate + Pyridoxal phosphate in the cytosol. Pyridoxal 5-phosphate synthase (EC 4.3.3.6), no gene assigned.
- L-Glutamine + Chorismate -> H+ + L-Glutamate + Pyruvate + ABEE in the cytosol. para-aminobenzoate synthetase component II, no gene assigned.
- H2O [cytosol] + ATP [cytosol] + Glycerol-3-phosphate [extracellular space] -> Phosphate [cytosol] + H+ [cytosol] + ADP [cytosol] + Glycerol-3-phosphate [cytosol]. ATP phosphohydrolase (glycerol-3-phosphate-importing) (EC 3.6.3.20, 7.6.2.j), encoded by AAVN02000009_1_18.
- CTP + Glycerol-3-phosphate <-> PPi + CDPglycerol in the cytosol. CTP:sn-glycerol-3-phosphate cytidylyltransferase (EC 2.7.7.39), no gene assigned.
- 45 CDPglycerol + N-Acetyl-beta-D-mannosaminyl-1,4-N-acetyl-D- glucosaminyldiphosphoundecaprenol <-> 45 H+ + 45 CMP + Prenol-45n teichoic acid in the cytosol. CDP-glycerol:poly(glycerophosphate) glycerophosphotransferase (EC 2.7.8.12), no gene assigned.
- 45 ATP + 45 D-Alanine + Prenol-45n teichoic acid -> 45 PPi + 90 H+ + 45 AMP + Prenol-45n teichoic acid-alanine substituted in the cytosol. D-alanine-poly(phosphoribitol) ligase (EC 6.1.1.13), no gene assigned.
- 45 UDP-glucose + Prenol-45n teichoic acid <-> 45 UDP + Prenol-45n teichoic acid-glucose substituted in the cytosol. Poly(glycerol-phosphate) alpha-glucosyltransferase (EC 2.4.1.52), no gene assigned.
- 24 CDPglycerol + Diglucosyl-1,2 distearoylglycerol <-> 24 H+ + 24 CMP + Stearoyllipoteichoic acid (n=24), linked, unsubstituted in the cytosol. stearoyl-lipoteichoic acid synthesis (n=24), linked, unsubstituted (EC 2.7.8.12), no gene assigned.
- 24 UDP-glucose + Stearoyllipoteichoic acid (n=24), linked, unsubstituted <-> 24 UDP + Stearoyllipoteichoic acid (n=24), linked, glucose substituted in the cytosol. stearoyl-lipoteichoic acid synthesis (n=24), linked, glucose substituted (EC 2.4.1.52), no gene assigned.
- 24 UDP-N-acetylglucosamine + Stearoyllipoteichoic acid (n=24), linked, unsubstituted <-> 24 UDP + Stearoyllipoteichoic acid (n=24), linked, N-acetyl-D-glucosamine in the cytosol. stearoyl-lipoteichoic acid synthesis (n=24), linked, N-acetylglucosamine substituted (EC 2.7.8.-), no gene assigned.
- 24 ATP + 24 D-Alanine + Stearoyllipoteichoic acid (n=24), linked, unsubstituted -> 24 PPi + 48 H+ + 24 AMP + Stearoyllipoteichoic acid (n=24), linked, D-alanine substituted in the cytosol. stearoyl-lipoteichoic acid synthesis (n=24), unlinked, D-alanine substituted, no gene assigned.
- 24 CDPglycerol + Diglucosyl-1,2 diisoheptadecanoylglycerol <-> 24 H+ + 24 CMP + Isoheptadecanoyllipoteichoic acid (n=24), linked, unsubstituted in the cytosol. isoheptadecanoyl-lipoteichoic acid synthesis (n=24), linked, unsubstituted (EC 2.7.8.12), no gene assigned.
- 24 UDP-glucose + Isoheptadecanoyllipoteichoic acid (n=24), linked, unsubstituted <-> 24 UDP + Isoheptadecanoyllipoteichoic acid (n=24), linked, glucose substituted in the cytosol. isoheptadecanoyl-lipoteichoic acid synthesis (n=24), linked, glucose substituted (EC 2.4.1.52), no gene assigned.
- 24 UDP-N-acetylglucosamine + Isoheptadecanoyllipoteichoic acid (n=24), linked, unsubstituted <-> 24 UDP + Isoheptadecanoyllipoteichoic acid (n=24), linked, N-acetyl-D-glucosamine in the cytosol. isoheptadecanoyl-lipoteichoic acid synthesis (n=24), linked, N-acetylglucosamine substituted (EC 2.7.8.-), no gene assigned.
- 24 ATP + 24 D-Alanine + Isoheptadecanoyllipoteichoic acid (n=24), linked, unsubstituted -> 24 PPi + 48 H+ + 24 AMP + Isoheptadecanoyllipoteichoic acid (n=24), linked, D-alanine substituted in the cytosol. isoheptadecanoyl-lipoteichoic acid synthesis (n=24), unlinked, D-alanine substituted, no gene assigned.
- 24 CDPglycerol + Diglucosyl-1,2 dianteisoheptadecanoylglycerol <-> 24 H+ + 24 CMP + Anteisoheptadecanoyllipoteichoic acid (n=24), linked, unsubstituted in the cytosol. anteisoheptadecanoyl-lipoteichoic acid synthesis (n=24), linked, unsubstituted (EC 2.7.8.12), no gene assigned.
- 24 UDP-glucose + Anteisoheptadecanoyllipoteichoic acid (n=24), linked, unsubstituted <-> 24 UDP + Anteisoheptadecanoyllipoteichoic acid (n=24), linked, glucose substituted in the cytosol. anteisoheptadecanoyl-lipoteichoic acid synthesis (n=24), linked, glucose substituted (EC 2.4.1.52), no gene assigned.
- 24 UDP-N-acetylglucosamine + Anteisoheptadecanoyllipoteichoic acid (n=24), linked, unsubstituted <-> 24 UDP + Anteisoheptadecanoyllipoteichoic acid (n=24), linked, N-acetyl-D-glucosamine in the cytosol. anteisoheptadecanoyl-lipoteichoic acid synthesis (n=24), linked, N-acetylglucosamine substituted (EC 2.7.8.-), no gene assigned.
- 24 ATP + 24 D-Alanine + Anteisoheptadecanoyllipoteichoic acid (n=24), linked, unsubstituted -> 24 PPi + 48 H+ + 24 AMP + Anteisoheptadecanoyllipoteichoic acid (n=24), linked, D-alanine substituted in the cytosol. anteisoheptadecanoyl-lipoteichoic acid synthesis (n=24), unlinked, D-alanine substituted, no gene assigned.
- Glycerol-3-phosphate + CDP-1,2-dioctadecanoylglycerol -> CMP + Phosphatidylglycerophosphate dioctadecanoyl in the cytosol. Phosphatidylglycerol synthase (n-C18:0) (EC 2.7.8.5), no gene assigned.
- H2O + Phosphatidylglycerophosphate dioctadecanoyl -> Phosphate + H+ + Phosphatidylglycerol dioctadecanoyl in the cytosol. phosphatidylglycerol phosphate phosphatase (n-C18:0) (EC 3.1.3.27), no gene assigned.
- 2 Phosphatidylglycerol dioctadecanoyl <-> Glycerol + Stearoylcardiolipin (B. subtilis) in the cytosol. stearoyl-cardiolipin synthase, no gene assigned.
- 2 Diisoheptadecanoylphosphatidylglycerol <-> Glycerol + Isoheptadecanoylcardiolipin (B. subtilis) in the cytosol. isoheptadecanoyl-cardiolipin synthase, no gene assigned.
- 2 Dianteisoheptadecanoylphosphatidylglycerol <-> Glycerol + Anteisoheptadecanoylcardiolipin (B. subtilis) in the cytosol. anteisoheptadecanoyl-cardiolipin synthase, no gene assigned.
- Glycerol-3-phosphate + strcoa -> CoA + 1-octadecanoyl-sn-glycerol 3-phosphate in the cytosol. acyl-CoA:sn-glycerol-3-phosphate 1-O-acyltransferase (EC 2.3.1.15), no gene assigned.
- H+ + Octadecanoyl-ACP + 1-octadecanoyl-sn-glycerol 3-phosphate -> ACP + 1,2-dioctadecanoyl-sn-glycerol 3-phosphate in the cytosol. 1-octadecanoyl-sn-glycerol 3-phosphate O-acyltransferase (n-C18:0) (EC 2.3.1.51), no gene assigned.
- CTP + 1,2-dioctadecanoyl-sn-glycerol 3-phosphate -> PPi + H+ + CDP-1,2-dioctadecanoylglycerol in the cytosol. CDP-diacylglycerol synthetase (n-C18:0) (EC 2.7.7.41), no gene assigned.
- L-Serine + CDP-1,2-dioctadecanoylglycerol -> 2 H+ + CMP + phosphatidylserine dioctadecanoyl in the cytosol. Phosphatidylserine syntase (n-C18:0) (EC 2.7.8.8), no gene assigned.
- 2 H+ + phosphatidylserine dioctadecanoyl -> CO2 + phosphatidylethanolamine dioctadecanoyl in the cytosol. Phosphatidylserine decarboxylase (n-C18:0) (EC 4.1.1.65), no gene assigned.
- H2O + 1,2-dioctadecanoyl-sn-glycerol 3-phosphate -> Phosphate + H+ + 1,2-Diacyl-sn-glycerol dioctadecanoyl in the cytosol. Phosphatidate phosphatase (n-C18:0) (EC 3.1.3.4), no gene assigned.
- UDP-glucose + 1,2-Diacyl-sn-glycerol dioctadecanoyl <-> UDP + Monoglucosyl-1,2 distearoylglycerol in the cytosol. stearoyl-UDP-glucosyltransferase (monoglucosyl), no gene assigned.
- UDP-glucose + Monoglucosyl-1,2 distearoylglycerol <-> UDP + Diglucosyl-1,2 distearoylglycerol in the cytosol. stearoyl-UDP-glucosyltransferase (diglucosyl), no gene assigned.
- Glycerol-3-phosphate + fa11coa -> CoA + 1-isoheptadecanoyl-sn-glycerol 3-phosphate in the cytosol. isoheptadecanoyl-glycerol-3-phosphate O-acyltransferase (EC 2.3.1.15), no gene assigned.
- fa11coa + 1-isoheptadecanoyl-sn-glycerol 3-phosphate -> H+ + CoA + 1,2-diisoheptadecanoyl-sn-glycerol 3-phosphate in the cytosol. isoheptadecanoyl-1-acylglycerol-3-phosphate O-acyltransferase (EC 2.3.1.51), no gene assigned.
- CTP + 1,2-diisoheptadecanoyl-sn-glycerol 3-phosphate <-> PPi + H+ + CDP-1,2-diisoheptadecanoylglycerol in the cytosol. isoheptadecanoyl-phosphatidate cytidylyltransferase (EC 2.7.7.41), no gene assigned.
- L-Serine + CDP-1,2-diisoheptadecanoylglycerol -> 2 H+ + CMP + Diisoheptadecanoylphosphatidylserine in the cytosol. isoheptadecanoyl-CDPdiacylglycerol-serine O-phosphatidyltransferase (EC 2.7.8.8), no gene assigned.
- 2 H+ + Diisoheptadecanoylphosphatidylserine <-> CO2 + Diisoheptadecanoylphosphatidylethanolamine in the cytosol. isoheptadecanoyl-phosphatidylserine decarboxylase (EC 4.1.1.65), no gene assigned.
- Glycerol-3-phosphate + CDP-1,2-diisoheptadecanoylglycerol <-> CMP + Diisoheptadecanoylphosphatidylglycerophosphate in the cytosol. isoheptadecanoyl-CDPdiacylglycerol:sn-glycerol-3-phosphate 3-phosphatidyltransferase (EC 2.7.8.5), no gene assigned.
- H2O + Diisoheptadecanoylphosphatidylglycerophosphate -> Phosphate + H+ + Diisoheptadecanoylphosphatidylglycerol in the cytosol. isoheptadecanoyl-Phosphatidylglycerophosphate phosphohydrolase (EC 3.1.3.27), no gene assigned.
- H2O + 1,2-diisoheptadecanoyl-sn-glycerol 3-phosphate -> Phosphate + H+ + 1,2-Diisoheptadecanoyl-sn-glycerol in the cytosol. isoheptadecanoyl-phosphatidic acid phosphatase (EC 3.1.3.4), no gene assigned.
- UDP-glucose + 1,2-Diisoheptadecanoyl-sn-glycerol <-> UDP + Monoglucosyl-1,2 diisoheptadecanoylglycerol in the cytosol. isoheptadecanoyl-UDP-glucosyltransferase (monoglucosyl), no gene assigned.
- UDP-glucose + Monoglucosyl-1,2 diisoheptadecanoylglycerol <-> UDP + Diglucosyl-1,2 diisoheptadecanoylglycerol in the cytosol. isoheptadecanoyl-UDP-glucosyltransferase (diglucosyl), no gene assigned.
- Glycerol-3-phosphate + fa12coa -> CoA + 1-anteisoheptadecanoyl-sn-glycerol 3-phosphate in the cytosol. anteisoheptadecanoyl-glycerol-3-phosphate O-acyltransferase (EC 2.3.1.15), no gene assigned.
- fa12coa + 1-anteisoheptadecanoyl-sn-glycerol 3-phosphate -> H+ + CoA + 1,2-dianteisoheptadecanoyl-sn-glycerol 3-phosphate in the cytosol. anteisoheptadecanoyl-1-acylglycerol-3-phosphate O-acyltransferase (EC 2.3.1.51), no gene assigned.
- CTP + 1,2-dianteisoheptadecanoyl-sn-glycerol 3-phosphate <-> PPi + H+ + CDP-1,2-dianteisoheptadecanoylglycerol in the cytosol. anteisoheptadecanoyl-phosphatidate cytidylyltransferase (EC 2.7.7.41), no gene assigned.
- L-Serine + CDP-1,2-dianteisoheptadecanoylglycerol -> 2 H+ + CMP + Dianteisoheptadecanoylphosphatidylserine in the cytosol. anteisoheptadecanoyl-CDPdiacylglycerol-serine O-phosphatidyltransferase (EC 2.7.8.8), no gene assigned.
- 2 H+ + Dianteisoheptadecanoylphosphatidylserine <-> CO2 + Dianteisoheptadecanoylphosphatidylethanolamine in the cytosol. anteisoheptadecanoyl-phosphatidylserine decarboxylase (EC 4.1.1.65), no gene assigned.
- Glycerol-3-phosphate + CDP-1,2-dianteisoheptadecanoylglycerol <-> CMP + Dianteisoheptadecanoylphosphatidylglycerophosphate in the cytosol. anteisoheptadecanoyl-CDPdiacylglycerol:sn-glycerol-3-phosphate 3-phosphatidyltransferase (EC 2.7.8.5), no gene assigned.
- H2O + Dianteisoheptadecanoylphosphatidylglycerophosphate -> Phosphate + H+ + Dianteisoheptadecanoylphosphatidylglycerol in the cytosol. anteisoheptadecanoyl-Phosphatidylglycerophosphate phosphohydrolase (EC 3.1.3.27), no gene assigned.
- H2O + 1,2-dianteisoheptadecanoyl-sn-glycerol 3-phosphate -> Phosphate + H+ + 1,2-Dianteisoheptadecanoyl-sn-glycerol in the cytosol. anteisoheptadecanoyl-phosphatidic acid phosphatase (EC 3.1.3.4), no gene assigned.
- UDP-glucose + 1,2-Dianteisoheptadecanoyl-sn-glycerol <-> UDP + Monoglucosyl-1,2 dianteisoheptadecanoylglycerol in the cytosol. anteisoheptadecanoyl-UDP-glucosyltransferase (monoglucosyl), no gene assigned.
- UDP-glucose + Monoglucosyl-1,2 dianteisoheptadecanoylglycerol <-> UDP + Diglucosyl-1,2 dianteisoheptadecanoylglycerol in the cytosol. anteisoheptadecanoyl-UDP-glucosyltransferase (diglucosyl), no gene assigned.
- H2O [cytosol] + ATP [cytosol] + L-Leucine [extracellular space] -> Phosphate [cytosol] + H+ [cytosol] + ADP [cytosol] + L-Leucine [cytosol]. nonpolar-amino-acid-transporting ATPase (EC 3.6.3.22), encoded by AAVN02000002_1_14 or AAVN02000002_1_15 or AAVN02000002_1_17.
- H2O [cytosol] + ATP [cytosol] + L-Histidine [extracellular space] -> Phosphate [cytosol] + H+ [cytosol] + ADP [cytosol] + L-Histidine [cytosol]. ATP phosphohydrolase (polar-amino-acid-importing) (EC 3.6.3.21), no gene assigned.
- H2O [cytosol] + ATP [cytosol] + L-Proline [extracellular space] -> Phosphate [cytosol] + H+ [cytosol] + ADP [cytosol] + L-Proline [cytosol]. nonpolar-amino-acid-transporting ATPase (EC 3.6.3.22), no gene assigned.
- L-Proline + Ubiquinone-8 -> H+ + Ubiquinol-8 + 1-Pyrroline-5-carboxylate in the cytosol. proline oxidase (EC 1.5.1.2), no gene assigned.
- 2 H+ + NADH + 1-Pyrroline-5-carboxylate -> NAD + L-Proline in the cytosol. L-Proline:NAD+ 5-oxidoreductase (EC 1.5.1.2), no gene assigned.
- 2 H2O + NADP + 1-Pyrroline-5-carboxylate -> H+ + L-Glutamate + NADPH in the cytosol. (S)-1-pyrroline-5-carboxylate:NADP+ oxidoreductase (EC 1.2.1.88), no gene assigned.
- H2O [cytosol] + ATP [cytosol] + Xylose [extracellular space] -> Phosphate [cytosol] + H+ [cytosol] + ADP [cytosol] + Xylose [cytosol]. D-xylose transport via ABC system, encoded by AAVN02000009_1_18.
- H2O [cytosol] + ATP [cytosol] + L-Valine [extracellular space] -> Phosphate [cytosol] + H+ [cytosol] + ADP [cytosol] + L-Valine [cytosol]. nonpolar-amino-acid-transporting ATPase (EC 3.6.3.22), encoded by AAVN02000001_1_404 or AAVN02000002_1_17 or AAVN02000003_1_79 or AAVN02000007_1_13 or AAVN02000007_1_89 or AAVN02000008_1_70.
- L-Valine [extracellular space] + Na+ [extracellular space] <-> L-Valine [cytosol] + Na+ [cytosol]. L-valine transport in via sodium symport, encoded by AAVN02000001_1_185.
- L-Valine [extracellular space] + H+ [extracellular space] <-> H+ [cytosol] + L-Valine [cytosol]. L-valine transport in via proton symport, encoded by AAVN02000001_1_185.
- H2O [cytosol] + ATP [cytosol] + L-Threonine [extracellular space] -> Phosphate [cytosol] + H+ [cytosol] + ADP [cytosol] + L-Threonine [cytosol]. ATP phosphohydrolase (polar-amino-acid-importing) (EC 3.6.3.21), encoded by AAVN02000001_1_404 or AAVN02000002_1_17 or AAVN02000003_1_79 or AAVN02000007_1_13 or AAVN02000007_1_89 or AAVN02000008_1_70.
- L-Threonine -> Acetaldehyde + Glycine in the cytosol. L-threonine acetaldehyde-lyase (glycine-forming) (EC 4.1.2.48, 4.1.2.5), no gene assigned.
- H+ + Glycine + Succinyl-CoA -> CO2 + CoA + 5-Aminolevulinate in the cytosol. Succinyl-CoA:glycine C-succinyl-transferase(decarboxylating) (EC 2.3.1.37), no gene assigned.
- 2 5-Aminolevulinate -> 2 H2O + H+ + Porphobilinogen in the cytosol. 5-aminolevulinate hydro-lyase (adding 5-aminolevulinate and cyclizing; porphobilinogen-forming) (EC 4.2.1.24), no gene assigned.
- H2O + 4 Porphobilinogen -> 4 NH3 + Hydroxymethylbilane in the cytosol. porphobilinogen:(4-[2-carboxyethyl]-3-[carboxymethyl]pyrrol-2-yl)methyltransferase (hydrolysing) (EC 2.5.1.61), no gene assigned.
- Hydroxymethylbilane <-> H2O + UroporphyrinogenIII in the cytosol. Hydroxymethylbilane hydro-lyase(cyclizing) (EC 4.2.1.75), no gene assigned.
- 2 S-Adenosyl-L-methionine + UroporphyrinogenIII <-> H+ + 2 S-Adenosyl-homocysteine + Precorrin 2 in the cytosol. S-Adenosyl-L-methionine:uroporphyrin-III C-methyltransferase (EC 2.1.1.107), no gene assigned.
- H2O + S-Adenosyl-homocysteine <-> Adenine + S-Ribosylhomocysteine in the cytosol. S-Adenosyl-L-homocysteine homocysteinylribohydrolase (EC 3.2.2.9), no gene assigned.
- PRPP + Adenine -> PPi + H+ + AMP in the cytosol. AMP:diphosphate phospho-D-ribosyltransferase (EC 2.4.2.7), no gene assigned.
- S-Adenosyl-L-methionine + UroporphyrinogenIII <-> H+ + S-Adenosyl-homocysteine + Precorrin 1 in the cytosol. S-adenosyl-L-methionine:uroporphyrinogen-III C-methyltransferase (EC 2.1.1.107), no gene assigned.
- NAD + Precorrin 2 -> 2 H+ + NADH + Sirohydrochlorin in the cytosol. S-Adenosyl-L-methionine:uroporphyrin-III C-methyltransferase (EC 1.3.1.76), no gene assigned.
- Fe2+ + Sirohydrochlorin -> 2 H+ + Siroheme in the cytosol. S-Adenosyl-L-methionine:uroporphyrin-III C-methyltransferase (EC 4.99.1.4), no gene assigned.
- 4 H+ + UroporphyrinogenIII -> 4 CO2 + CoproporphyrinogenIII in the cytosol. Uroporphyrinogen-III carboxy-lyase (EC 4.1.1.37), no gene assigned.
- 2 S-Adenosyl-L-methionine + CoproporphyrinogenIII -> 2 CO2 + 2 L-Methionine + 2 5'-Deoxyadenosine + ProtoporphyrinogenIX in the cytosol. coproporphyrinogen-III:S-adenosyl-L-methionine oxidoreductase(decarboxylating) (EC 1.3.98.3, 1.3.99.22), no gene assigned.
- 3 Fumarate + ProtoporphyrinogenIX -> 3 Succinate + Protoporphyrin in the cytosol. protoporphyrinogen oxidase (anaerobic) (EC 1.3.3.4), no gene assigned.
- Acetyl-CoA + Succinate <-> Acetate + Succinyl-CoA in the cytosol. RXN-8807 (EC 2.8.3.18), no gene assigned.
- H+ [extracellular space] + Acetate [extracellular space] <-> H+ [cytosol] + Acetate [cytosol]. acetate reversible transport via proton symport (EC 2.A.1.13.-), no gene assigned.
- Succinate + Ubiquinone-8 -> Fumarate + Ubiquinol-8 in the cytosol. fumarate reductase complex (i.e. FRD, involved in anaerobic respiration, repressed in aerobic respiration) (EC 1.3.5.1), no gene assigned.
- Fumarate + Menaquinol 8 -> Succinate + Menaquinone 8 in the cytosol. fumarate reductase (EC 1.3.5.1), no gene assigned.
- Fumarate + 2-Demethylmenaquinol 8 -> Succinate + 2-Demethylmenaquinone 8 in the cytosol. fumarate reductase (EC 1.3.5.1), no gene assigned.
- Fe2+ + Protoporphyrin <-> 2 H+ + Heme in the cytosol. protoheme ferro-lyase (protoporphyrin-forming) (EC 4.99.1.1), no gene assigned.
- H2O [cytosol] + ATP [cytosol] + Heme [cytosol] -> Phosphate [cytosol] + H+ [cytosol] + ADP [cytosol] + Heme [extracellular space]. heme-transporting ATPase (EC 3.6.3.41), encoded by AAVN02000007_1_73.
- H2O [cytosol] + ATP [cytosol] + Heme [extracellular space] -> Phosphate [cytosol] + H+ [cytosol] + ADP [cytosol] + Heme [cytosol]. Heme transport via ABC system, encoded by AAVN02000007_1_73.
- Phosphate + 5'-Deoxyadenosine -> Adenine + 5-Deoxyribose-1-phosphate in the cytosol. 5-deoxyadenosine phosphorylase (EC 2.4.2.28), no gene assigned.
- 5-Deoxyribose-1-phosphate <-> 5-deoxy-D-ribulose-1-phosphate-c0 in the cytosol. S-methyl-5-thioribose-1-phosphate isomerase, no gene assigned.
- 5-deoxy-D-ribulose-1-phosphate-c0 <-> Acetaldehyde + Glycerone-phosphate in the cytosol. 5-deoxyribulose-1-phosphate aldolase, no gene assigned.
- Acetaldehyde [cytosol] <-> Acetaldehyde [extracellular space]. acetaldehyde transport via diffusion (extracellular to periplasm), no gene assigned.
- L-Threonine [extracellular space] + H+ [extracellular space] <-> H+ [cytosol] + L-Threonine [cytosol]. THRt2, no gene assigned.
- L-Threonine [extracellular space] + Na+ [extracellular space] <-> L-Threonine [cytosol] + Na+ [cytosol]. L-threonine  via sodium symport (periplasm), no gene assigned.
- H2O [cytosol] + ATP [cytosol] + Spermidine [extracellular space] -> Phosphate [cytosol] + H+ [cytosol] + ADP [cytosol] + Spermidine [cytosol]. spermidine transport via ABC system (EC 3.6.3.31), encoded by AAVN02000009_1_18.
- H2O [cytosol] + ATP [cytosol] + Thiamin [extracellular space] -> Phosphate [cytosol] + H+ [cytosol] + ADP [cytosol] + Thiamin [cytosol]. thiamine transport via ABC system (EC 7.6.2.p), no gene assigned.
- ATP + Thiamin -> H+ + AMP + TPP in the cytosol. ATP:thiamine diphosphotransferase (EC 2.7.6.2), no gene assigned.
- H2O [cytosol] + ATP [cytosol] + fe3 [extracellular space] -> Phosphate [cytosol] + H+ [cytosol] + ADP [cytosol] + fe3 [cytosol]. ATP phosphohydrolase (ferric-ion-transporting) (EC 3.6.3.30, 7.2.2.e), encoded by AAVN02000001_1_172 or AAVN02000004_1_142 or AAVN02000005_1_88 or AAVN02000006_1_26 or AAVN02000008_1_33.
- H2O [cytosol] + ATP [cytosol] + L-Methionine [extracellular space] -> Phosphate [cytosol] + H+ [cytosol] + ADP [cytosol] + L-Methionine [cytosol]. nonpolar-amino-acid-transporting ATPase (EC 3.6.3.22), encoded by AAVN02000002_1_14.
- H2O [cytosol] + ATP [cytosol] + BIOT [extracellular space] -> Phosphate [cytosol] + H+ [cytosol] + ADP [cytosol] + BIOT [cytosol]. Biotin ABC transporter, no gene assigned.
- Riboflavin [extracellular space] <-> Riboflavin [cytosol]. Riboflavin permease, encoded by AAVN02000001_1_202.
- ATP + Riboflavin -> H+ + ADP + FMN in the cytosol. ATP:riboflavin 5'-phosphotransferase (EC 2.7.1.26), no gene assigned.
- ATP + FMN <-> PPi + FAD in the cytosol. ATP:FMN adenylyltransferase (EC 2.7.7.2), no gene assigned.
- H2O + FMN -> Phosphate + Riboflavin in the cytosol. Riboflavin-5-phosphate phosphohydrolase (acid optimum) (EC 3.1.3.2, 3.1.3.1), no gene assigned.
- Phosphoenolpyruvate [cytosol] + D-Glucose [extracellular space] -> Pyruvate [cytosol] + D-glucose-6-phosphate [cytosol]. D-glucose transport via PEP:Pyr PTS, encoded by AAVN02000004_1_111 or AAVN02000004_1_112 or AAVN02000004_1_113.
- H+ [extracellular space] + L-Serine [extracellular space] <-> H+ [cytosol] + L-Serine [cytosol]. SERt2 (EC 2.A.42.-.-), encoded by AAVN02000002_1_292.
- Na+ [extracellular space] + L-Serine [extracellular space] <-> L-Serine [cytosol] + Na+ [cytosol]. L-serine via sodium symport (periplasm), encoded by AAVN02000002_1_292.
- L-Serine <-> H2O + Dehydroalanine in the cytosol. L-Serine hydro-lyase (deaminating) (EC 4.3.1.17), no gene assigned.
- L-Serine -> NH3 + Pyruvate in the cytosol. L-serine ammonia-lyase (EC 4.3.1.17), no gene assigned.
- H+ [extracellular space] + PAN [extracellular space] <-> H+ [cytosol] + PAN [cytosol]. Pantothenate reversible transport via proton symport, encoded by AAVN02000003_1_119.
- Na+ [extracellular space] + PAN [extracellular space] <-> Na+ [cytosol] + PAN [cytosol]. Pantothenate sodium symporter (periplasm), encoded by AAVN02000003_1_119.
- ATP + PAN -> H+ + ADP + 4-phosphopantothenate in the cytosol. ATP:pantothenate 4'-phosphotransferase (EC 2.7.1.33), no gene assigned.
- NH3 [extracellular space] <-> NH3 [cytosol]. Ammonia transport via diffusion, encoded by AAVN02000003_1_86.
- H+ [extracellular space] + Glycolate [extracellular space] <-> H+ [cytosol] + Glycolate [cytosol]. glycolate transport via proton symport, reversible, encoded by AAVN02000006_1_57.
- Na+ [extracellular space] + Glycolate [extracellular space] <-> Na+ [cytosol] + Glycolate [cytosol]. glycolate transport via sodium symport (periplasm), encoded by AAVN02000006_1_57.
- H+ [extracellular space] + Glycolate [periplasm] <-> H+ [cytosol] + Glycolate [cytosol]. transport of glycolate [extraorganism-cytosol](secondary symport), encoded by AAVN02000006_1_57.
- NADP + Glycolate <-> H+ + NADPH + Glyoxalate in the cytosol. Glycolate:NADP+ oxidoreductase (EC 1.1.1.26), no gene assigned.
- H2O + NAD + Glycolaldehyde <-> 2 H+ + NADH + Glycolate in the cytosol. glycolaldehyde:NAD+ oxidoreductase (EC 1.2.1.21), no gene assigned.
- Phosphoenolpyruvate [cytosol] + N-Acetyl-D-glucosamine [extracellular space] -> Pyruvate [cytosol] + N-Acetyl-D-glucosamine 6-phosphate [cytosol]. N-Acetyl-D-glucosamine transport via PEP:Pyr PTS, no gene assigned.
- Phosphoenolpyruvate [cytosol] + CELB [extracellular space] -> Pyruvate [cytosol] + cellobiose 6-phoshate [cytosol]. cellobiose transport via PEP:Pyr PTS, encoded by AAVN02000001_1_324 or AAVN02000003_1_12 or AAVN02000003_1_14 or AAVN02000003_1_18 or AAVN02000003_1_7 or AAVN02000016_1_15.
- H2O [cytosol] + ATP [cytosol] + Fe2+ [extracellular space] -> Phosphate [cytosol] + H+ [cytosol] + ADP [cytosol] + Fe2+ [cytosol]. iron (II) transport via ABC system, encoded by AAVN02000001_1_172 or AAVN02000004_1_142 or AAVN02000005_1_88 or AAVN02000006_1_26 or AAVN02000008_1_33.
- H+ [extracellular space] + Fe2+ [extracellular space] <-> H+ [cytosol] + Fe2+ [cytosol]. Transport of Fe2+, no gene assigned.
- Phosphoenolpyruvate [cytosol] + D-Fructose [extracellular space] -> Pyruvate [cytosol] + D-fructose-1-phosphate [cytosol]. D-fructose transport via PEP:Pyr PTS, encoded by AAVN02000001_1_51 or AAVN02000001_1_53 or AAVN02000004_1_111 or AAVN02000004_1_112 or AAVN02000004_1_113 or AAVN02000007_1_17.
- Phosphoenolpyruvate [cytosol] + GLUM [extracellular space] -> Pyruvate [cytosol] + D-Glucosamine phosphate [cytosol]. D-glucosamine transport via PEP:Pyr PTS, encoded by AAVN02000004_1_111 or AAVN02000004_1_113.
- H+ [extracellular space] + GLCN [extracellular space] <-> H+ [cytosol] + GLCN [cytosol]. D-gluconate transport via proton symport, reversible, encoded by AAVN02000002_1_292.
- H+ [cytosol] + K+ [extracellular space] <-> H+ [extracellular space] + K+ [cytosol]. potassium irreversible transport via proton symporter (EC 2.A.37.-.-), encoded by AAVN02000002_1_70 or AAVN02000006_1_54 or AAVN02000007_1_49 or AAVN02000009_1_74.
- Phosphoenolpyruvate [cytosol] + Maltose [extracellular space] -> Pyruvate [cytosol] + maltose-6-phosphate [cytosol]. maltose transport via PEP:Pyr PTS, no gene assigned.
- Phosphoenolpyruvate [cytosol] + D-Mannose [extracellular space] -> Pyruvate [cytosol] + D-mannose-6-phosphate [cytosol]. D-mannose transport via PEP:Pyr PTS, encoded by AAVN02000001_1_53 or AAVN02000004_1_111 or AAVN02000004_1_112 or AAVN02000004_1_113 or AAVN02000015_1_25.
- H2O [cytosol] + ATP [cytosol] + Na+ [cytosol] -> Phosphate [cytosol] + H+ [cytosol] + ADP [cytosol] + Na+ [extracellular space]. Na(+)-transporting ATPase (EC 3.6.3.7, 7.2.2.1, 7.2.2.3), encoded by AAVN02000004_1_27 or AAVN02000007_1_103 or AAVN02000007_1_105 or AAVN02000016_1_2.
- H+ [extracellular space] + Riboflavin [extracellular space] -> H+ [cytosol] + Riboflavin [cytosol]. riboflavin transport in via proton symport, encoded by AAVN02000001_1_202.
- H+ [extracellular space] + L-Rhamnose [extracellular space] <-> H+ [cytosol] + L-Rhamnose [cytosol]. L-rhamnose transport via proton symport, encoded by AAVN02000012_1_22 or AAVN02000012_1_4 or AAVN02000012_1_5.
- Phosphoenolpyruvate [cytosol] + Salicin [extracellular space] -> Pyruvate [cytosol] + Salicin-6P [cytosol]. salicin transport via PEP:Pyr PTS, encoded by AAVN02000001_1_324 or AAVN02000016_1_15.
- Phosphoenolpyruvate [cytosol] + Sucrose [extracellular space] -> Pyruvate [cytosol] + 6-Phosphosucrose [cytosol]. sucrose transport via PEP:Pyr PTS, encoded by AAVN02000001_1_118 or AAVN02000003_1_52 or AAVN02000005_1_70.
- H+ [extracellular space] + 2-keto-3-deoxygluconate [extracellular space] <-> H+ [cytosol] + 2-keto-3-deoxygluconate [cytosol]. 2-dehydro-3-deoxy-D-gluconate transport via proton symport, reversible, no gene assigned.
- H2O [cytosol] + ATP [cytosol] + L-Alanine [extracellular space] -> Phosphate [cytosol] + H+ [cytosol] + ADP [cytosol] + L-Alanine [cytosol]. L-alanine transport via ABC system (periplasm) (EC 3.6.3.22), encoded by AAVN02000001_1_404 or AAVN02000002_1_17 or AAVN02000003_1_79 or AAVN02000007_1_13 or AAVN02000007_1_89 or AAVN02000008_1_70.
- H2O [cytosol] + ATP [cytosol] + L-Asparagine [extracellular space] -> Phosphate [cytosol] + H+ [cytosol] + ADP [cytosol] + L-Asparagine [cytosol]. L-asparagine transport via ABC system (periplasm) (EC 3.6.3.21), encoded by AAVN02000001_1_404 or AAVN02000003_1_79 or AAVN02000007_1_13 or AAVN02000007_1_89 or AAVN02000008_1_70.
- H+ [cytosol] + 2 Cl- [extracellular space] <-> H+ [extracellular space] + 2 Cl- [cytosol]. Chloride/proton antiport, no gene assigned.